(4Z,7Z,10Z,13Z,16Z)-docosapentaenoate biosynthesis (6-desaturase) in an organism or community that the file does not name
Subsystem of Fischerella-sp-NIES-3754 (paromita98/RECONSTRUCTION-OF-GENOME-SCALE-METABOLIC-MODEL), a genome-scale metabolic model of an organism or community that the file does not name. It holds 41 reactions.

- CoA + 3-Oxoadipyl-CoA → Acetyl-CoA + Succinyl-CoA in the cytosol. Succinyl-CoA:acetyl-CoA C-acyltransferase (EC 2.3.1.9, 2.3.1.16), no gene assigned.
- Acetyl-CoA + Propionyl-CoA ⇌ CoA + 2-Methylacetoacetyl-CoA in the cytosol. acetyl-CoA:propanoyl-CoA 2-C-acetyltransferase (EC 2.3.1.9, 2.3.1.16), no gene assigned.
- Acetyl-CoA + Butyryl-CoA ⇌ CoA + 3-Oxohexanoyl-CoA in the cytosol. butanoyl-CoA:acetyl-CoA C-butanoyltransferase (EC 2.3.1.9, 2.3.1.16), no gene assigned.
- Acetyl-CoA + Octanoyl-CoA ⇌ CoA + 3-Oxodecanoyl-CoA in the cytosol. Octanoyl-CoA:acetyl-CoA C-acyltransferase (EC 2.3.1.9, 2.3.1.16), no gene assigned.
- Acetyl-CoA + Myristoyl-CoA ⇌ CoA + 3-Oxopalmitoyl-CoA in the cytosol. myristoyl-CoA:acetylCoA C-myristoyltransferase (EC 2.3.1.9, 2.3.1.16), no gene assigned.
- Acetyl-CoA + Decanoyl-CoA ⇌ CoA + 3-Oxododecanoyl-CoA in the cytosol. Decanoyl-CoA:acetyl-CoA C-acyltransferase (EC 2.3.1.9, 2.3.1.16), no gene assigned.
- Acetyl-CoA + Hexanoyl-CoA ⇌ CoA + 3-Oxooctanoyl-CoA in the cytosol. Hexanoyl-CoA:acetyl-CoA C-acyltransferase (EC 2.3.1.9, 2.3.1.16), no gene assigned.
- CoA + Benzoyl acetyl-CoA ⇌ H+ + Acetyl-CoA + Benzoyl-CoA in the cytosol. rxn03796 (EC 2.3.1.9, 2.3.1.16), no gene assigned.
- Acetyl-CoA + Acyl-CoA ⇌ CoA + 3-Oxoacyl-CoA in the cytosol. Acyl-CoA:acetyl-CoA C-acyltransferase (EC 2.3.1.9, 2.3.1.16), no gene assigned.
- Acetyl-CoA + Lauroyl-CoA ⇌ CoA + 3-Oxotetradecanoyl-CoA in the cytosol. Lauroyl-CoA:acetyl-CoA C-acyltransferase (EC 2.3.1.9, 2.3.1.16), no gene assigned.
- Acetyl-CoA + OPC6-CoA ⇌ CoA + 3-Oxo-OPC8-CoA in the cytosol. rxn07681 (EC 2.3.1.9, 2.3.1.16), no gene assigned.
- Acetyl-CoA + OPC4-CoA ⇌ CoA + 3-Oxo-OPC6-CoA in the cytosol. rxn07685 (EC 2.3.1.9, 2.3.1.16), no gene assigned.
- Acetyl-CoA + (+)-7-Isojasmonic acid CoA ⇌ CoA + 3-Oxo-OPC4-CoA in the cytosol. rxn07689 (EC 2.3.1.9, 2.3.1.16), no gene assigned.
- Acetyl-CoA + (4Z,7Z,10Z,13Z,16Z,19Z)-Docosahexaenoyl-CoA ⇌ CoA + (6Z,9Z,12Z,15Z,18Z,21Z)-3-Oxotetracosahexa-6,9,12,15,18,21-enoyl-CoA in the cytosol. rxn07727 (EC 2.3.1.9, 2.3.1.16), no gene assigned.
- Acetyl-CoA + (4Z,7Z,10Z,13Z,16Z)-Docosapentaenoyl-CoA ⇌ CoA + (6Z,9Z,12Z,15Z,18Z)-3-Oxotetracosapenta-6,9,12,15,18-enoyl-CoA in the cytosol. rxn07743 (EC 2.3.1.9, 2.3.1.16), no gene assigned.
- CoA + 7-Methyl-3-oxo-6-octenoyl-CoA ⇌ Acetyl-CoA + 5-Methylhex-4-enoyl-CoA in the cytosol. 7-methyl-3-oxo-6-octenoyl-CoA:acetyl-CoA C-acyltransferase (EC 2.3.1.9, 2.3.1.16), no gene assigned.
- CoA + 5-Methyl-3-oxo-4-hexenoyl-CoA ⇌ H+ + Acetyl-CoA + Dimethylacryloyl-CoA in the cytosol. 3-methylcrotonyl-CoA:acetyl-CoA C-acyltransferase (EC 2.3.1.9, 2.3.1.16), no gene assigned.
- 3-Hydroxyisovaleryl-CoA ⇌ H2O + H+ + Dimethylacryloyl-CoA in the cytosol. 3-Hydroxyisopentyl-CoA hydro-lyase (EC 4.2.1.17), no gene assigned.
- 3-Hydroxypropanoyl-CoA ⇌ H2O + Acrylyl-CoA in the cytosol. 3-Hydroxypropionyl-CoA hydro-lyase (EC 4.2.1.116), no gene assigned.
- (S)-3-Hydroxydodecanoyl-CoA ⇌ H2O + (2E)-Dodecenoyl-CoA in the cytosol. (S)-3-Hydroxydodecanoyl-CoA hydro-lyase (EC 4.2.1.74), no gene assigned.
- 2-methyl-3-hydroxy-butyryl-CoA ⇌ H2O + Tiglyl-CoA in the cytosol. (2S,3S)-3-Hydroxy-2-methylbutanoyl-CoA hydro-liase (EC 4.2.1.17), no gene assigned.
- H2O + H+ + Tiglyl-CoA ⇌ 3-Hydroxy-2-methyl-butyryl-CoA in the cytosol. Enoyl-CoA-hydratase-1 (EC 4.2.1.17), no gene assigned.
- H2O + Methacrylyl-CoA ⇌ (S)-3-Hydroxyisobutyryl-CoA in the cytosol. (S)-3-Hydroxyisobutyryl-CoA hydro-lyase (EC 4.2.1.17), no gene assigned.
- (S)-3-Hydroxyhexadecanoyl-CoA ⇌ H2O + (2E)-Hexadecenoyl-CoA in the cytosol. (S)-3-Hydroxyhexadecanoyl-CoA hydro-lyase (EC 4.2.1.74), no gene assigned.
- (S)-3-Hydroxytetradecanoyl-CoA ⇌ H2O + (2E)-Tetradecenoyl-CoA in the cytosol. (S)-3-Hydroxytetradecanoyl-CoA hydro-lyase (EC 4.2.1.74), no gene assigned.
- (S)-Hydroxydecanoyl-CoA ⇌ H2O + (2E)-Decenoyl-CoA in the cytosol. (S)-Hydroxydecanoyl-CoA hydro-lyase (EC 4.2.1.74), no gene assigned.
- (S)-Hydroxyoctanoyl-CoA ⇌ H2O + (2E)-Octenoyl-CoA in the cytosol. (S)-Hydroxyoctanoyl-CoA hydro-lyase (EC 4.2.1.74), no gene assigned.
- (S)-Hydroxyhexanoyl-CoA ⇌ H2O + (2E)-Hexenoyl-CoA in the cytosol. (S)-Hydroxyhexanoyl-CoA hydro-lyase (EC 4.2.1.74), no gene assigned.
- CoA + 3alpha,7alpha-Dihydroxy-5beta-24-oxocholestanoyl-CoA → Propionyl-CoA + Chenodeoxyglycocholoyl-CoA in the cytosol. acetyl-CoA C-acyltransferase, putative / 3-ketoacyl-CoA thiolase, putative (EC 2.3.1.9, 2.3.1.16), no gene assigned.
- H2O + cis-2-Methyl-5-isopropylhexa-2,5-dienoyl-CoA ⇌ 3-Hydroxy-2,6-dimethyl-5-methylene-heptanoyl-CoA in the cytosol. cis-2-Methyl-5-isopropylhexa-2,5-dienoyl-CoA hydro-lyase (EC 4.2.1.17), no gene assigned.
- H2O + trans-2-Methyl-5-isopropylhexa-2,5-dienoyl-CoA ⇌ 3-Hydroxy-2,6-dimethyl-5-methylene-heptanoyl-CoA in the cytosol. trans-2-Methyl-5-isopropylhexa-2,5-dienoyl-CoA hydro-lyase (EC 4.2.1.17), no gene assigned.
- H2O + 5-Carboxy-2-pentenoyl-CoA ⇌ H+ + (3S)-3-Hydroxyadipyl-CoA in the cytosol. (3S)-3-hydroxyacyl-CoA hydro-lyase (EC 4.2.1.17), no gene assigned.
- (S)-3-Hydroxyacyl-CoA ⇌ H2O + trans-2-Enoyl-CoA in the cytosol. (3S)-3-Hydroxyacyl-CoA hydro-lyase (EC 4.2.1.74), no gene assigned.
- (R)-3-Hydroxyacyl-CoA ⇌ H2O + cis-2,3-Dehydroacyl-CoA in the cytosol. (3R)-3-Hydroxyacyl-CoA hydro-lyase (EC 4.2.1.17), no gene assigned.
- 3-Hydroxy-OPC8-CoA ⇌ H2O + trans-2-Enoyl-OPC8-CoA in the cytosol. rxn07679 (EC 4.2.1.74), no gene assigned.
- 3-Hydroxy-OPC6-CoA ⇌ H2O + trans-2-Enoyl-OPC6-CoA in the cytosol. rxn07683 (EC 4.2.1.74), no gene assigned.
- 3-Hydroxy-OPC4-CoA ⇌ H2O + trans-2-Enoyl-OPC4-CoA in the cytosol. rxn07687 (EC 4.2.1.74), no gene assigned.
- H2O + (2E)-5-Methylhexa-2,4-dienoyl-CoA ⇌ 3-Hydroxy-5-methylhex-4-enoyl-CoA in the cytosol. 3-hydroxy-5-methylhex-4-enoyl-CoA hydro-lyase (EC 4.2.1.17), no gene assigned.
- (S)-3-Hydroxyoctadecanoyl-CoA ⇌ H2O + (2E)-Octadecenoyl-CoA in the cytosol. 3-hydroxyacyl-CoA dehydratase (3-hydroxyoctadecanoyl-CoA) (EC 4.2.1.17), no gene assigned.
- CoA + 3-Oxostearoyl-CoA → H+ + Acetyl-CoA + Palmitoyl-CoA in the cytosol. 3-ketoacyl-CoA thiolase (EC 2.3.1.9, 2.3.1.16), no gene assigned.
- H2O + H+ + Methacrylyl-CoA ⇌ 3-Hydroxyisobutyryl-CoA in the cytosol. Enoyl-CoA hydratase (EC 4.2.1.17), no gene assigned.